Organism: Homo sapiens
Category: Metabolic

## Description
A triglyceride (TG, triacylglycerol, TAG, or triacylglyceride) is an ester derived from glycerol and three fatty acids. Triglycerides are the main constituents of body fat in humans and other animals, as well as vegetable fat. They are also present in the blood to enable the bidirectional transference of adipose fat and blood glucose from the liver, and are a major component of human skin oils. (Wikipedia) De novo biosynthesis of triglycerides is also known as the phosphatidic acid pathway, and it is mainly associated with the liver and adipose tissue. All membrane-localized enzymes are coloured dark green in the image. First, dihydroxyacetone phosphate (or glycerone phosphate) from glycolysis is used by the cytosolic enzyme glycerol-3-phosphate dehydrogenase [NAD(+)] to synthesize sn-glycerol 3-phosphate. Second, the mitochondrial outer membrane enzyme glycerol-3-phosphate acyltransferase esterifies an acyl-group to the sn-1 position of sn-glycerol 3-phosphate to form 1-acyl-sn-glycerol 3-phosphate (lysophosphatidic acid or LPA). The next three steps are localized to the endoplasmic reticulum membrane. The enzyme 1-acyl-sn-glycerol-3-phosphate acyltransferase converts LPA into phosphatidic acid (1,2-diacyl-sn-glycerol 3-phosphate) by esterifying an acyl-group to the sn-2 position of the glycerol backbone. Next, magnesium-dependent phosphatidate phosphatase catalyzes the conversion of phosphatidic acid into diacylglycerol. Last, the enzyme diacylglycerol O-acyltransferase synthesizes triacylglycerol from diacylglycerol and a fatty acyl-CoA.

## Reactions and transport
1. NADH + Dihydroxyacetone phosphate + Hydrogen Ion => NAD + Glycerol 3-phosphate; catalyst: Glycerol-3-phosphate dehydrogenase [NAD(+)], cytoplasmic (GPD1)
2. Anteisoheneicosanoyl-CoA + Glycerol 3-phosphate => Coenzyme A + LPA(a-21:0/0:0); catalyst: Glycerol-3-phosphate acyltransferase 1, mitochondrial (GPAM)
3. Eicosanoyl-CoA + LPA(a-21:0/0:0) => Coenzyme A + PA(a-21:0/20:0); catalyst: 1-acyl-sn-glycerol-3-phosphate acyltransferase alpha (AGPAT1)
4. Water + PA(a-21:0/20:0) => DG(a-21:0/20:0/0:0) + Phosphate; catalyst: Phosphatidate phosphatase LPIN1 (LPIN1)
5. Eicosanoyl-CoA + DG(a-21:0/20:0/0:0) => Coenzyme A + TG(a-21:0/20:0/20:0); catalyst: Diacylglycerol O-acyltransferase 1 (DGAT1)

## Linked pathways
Glycolysis via Dihydroxyacetone phosphate

## Proteins
Glycerol-3-phosphate acyltransferase 1, mitochondrial (GPAM, Q9HCL2); Glycerol-3-phosphate dehydrogenase [NAD(+)], cytoplasmic (GPD1, P21695); 1-acyl-sn-glycerol-3-phosphate acyltransferase alpha (AGPAT1, Q99943); Diacylglycerol O-acyltransferase 1 (DGAT1, O75907); Phosphatidate phosphatase LPIN1 (LPIN1, Q14693)

## Metabolites
Anteisoheneicosanoyl-CoA; Coenzyme A; DG(a-21:0/20:0/0:0); Dihydroxyacetone phosphate; Eicosanoyl-CoA; Glycerol 3-phosphate; Hydrogen Ion; LPA(a-21:0/0:0); NAD; NADH; PA(a-21:0/20:0); Phosphate; TG(a-21:0/20:0/20:0); Water

## References
PMID 18238778, PMID 21873652, PMID 16214399, PMID 8944226, PMID 24549054, PMID 7772607, PMID 14702039, PMID 17974005

Pathway: De Novo Triacylglycerol Biosynthesis TG(a-21:0/20:0/20:0) (SMP0038135, PW039039)